phospholipid biosynthesis (CL(18:1(9Z)/17:0cycw7c/17:0cycw7c/19:0cycv8c)) (PW001645)

Organism: Escherichia coli K-12 MG1655
Source: ECMDB

Proteins:
1-acyl-sn-glycerol-3-phosphate acyltransferase (plsC, b3018, P26647); Acyl carrier protein (acpP, b1094, P0A6A8); CDP-diacylglycerol--glycerol-3-phosphate 3-phosphatidyltransferase (pgsA, b1912, P0ABF8); CDP-diacylglycerol--serine O-phosphatidyltransferase (pssA, b2585, P23830); Cardiolipin synthase C (clsC, b1046, P75919); Glycerol-3-phosphate acyltransferase (plsB, b4041, P0A7A7); Glycerol-3-phosphate dehydrogenase [NAD(P)+] (gpsA, b3608, P0A6S7); Phosphatidate cytidylyltransferase (cdsA, b0175, P0ABG1)

Metabolites:
CDP-DG(19:1(9Z)/18:1(9Z)); CL(18:1(9Z)/17:0cycw7c/17:0cycw7c/19:0cycv8c); Coenzyme A; Cytidine monophosphate; Cytidine triphosphate; DG(19:1(9Z)/18:1(9Z)/0:0); Dihydroxyacetone phosphate; Ethanolamine; Glycerol 3-phosphate; Hydrogen ion; L-Serine; LPA(18:1(9Z)/0:0); NADP; NADPH; Octadecenoyl-CoA (N-C18:1CoA); PE(17:0cycw7c/17:0cycw7c); PG(18:1(9Z)/19:iso); PGP(18:1(9Z)/18:1(9Z)); PS(19:iso/18:1(9Z)); Pyrophosphate; Stearoyl-CoA

Reactions of these enzymes among the pathway's metabolites:
1. Dihydroxyacetone phosphate + Hydrogen Ion + NADPH => NADP + Glycerol 3-phosphate; enzyme: Glycerol-3-phosphate dehydrogenase [NAD(P)+] (gpsA)
2. DG(19:1(9Z)/18:1(9Z)/0:0) + Hydrogen Ion + Cytidine triphosphate => Pyrophosphate + CDP-DG(19:1(9Z)/18:1(9Z)); enzyme: Phosphatidate cytidylyltransferase (cdsA)
3. CDP-DG(19:1(9Z)/18:1(9Z)) + Glycerol 3-phosphate => Hydrogen Ion + Cytidine monophosphate + PGP(18:1(9Z)/18:1(9Z)); enzyme: CDP-diacylglycerol--glycerol-3-phosphate 3-phosphatidyltransferase (pgsA)